Citric Acid Cycle in Escherichia coli W
Subsystem of all_models_refined (auz107/DS_Lab), a genome-scale metabolic model of Escherichia coli W. It holds 13 reactions and 22 genes.

reaction | equation | compartment | EC | gene rule | PMID
fumarate reductase | Fumarate + 2 Demethylmenaquinol 8 → 2 Demethylmenaquinone 8 + Succinate | cytosol | 1.3.99.1 | ECW_m4515 and ECW_m4516 and ECW_m4517 and ECW_m4518 | -
succinyl CoA synthetase ADP forming | Succinate + CoA + ATP ⇌ ADP + Phosphate + Succinyl CoA | cytosol | 6.2.1.5 | ECW_m0782 and ECW_m0783 | -
fumarase | H2O + Fumarate ⇌ L Malate | cytosol | 4.2.1.2 | ECW_m1777 or ECW_m4482 or ECW_m1776 | -
malate dehydrogenase | L Malate + NAD+ ⇌ H+ + Nicotinamide adenine dinucleotide reduced + Oxaloacetate | cytosol | 1.1.1.299, 1.1.1.37 | ECW_m3503 | -
citrate synthase | H2O + Oxaloacetate + Acetyl CoA → Citrate + H+ + CoA | cytosol | 2.3.3.1, 2.3.3.16, 2.3.3.3 | ECW_m0774 | -
aconitase half reaction A Citrate hydro lyase | Citrate ⇌ cis Aconitate + H2O | cytosol | 4.2.1.3 | ECW_m0115 or ECW_m1370 | -
aconitase half reaction B Isocitrate hydro lyase | cis Aconitate + H2O ⇌ Isocitrate | cytosol | 4.2.1.3 | ECW_m0115 or ECW_m1370 | -
isocitrate dehydrogenase NADP | Isocitrate + NADP+ ⇌ Nicotinamide adenine dinucleotide phosphate reduced + 2 Oxoglutarate + CO2 | cytosol | 1.1.1.42 | ECW_m1244 | -
2 Oxogluterate dehydrogenase | 2 Oxoglutarate + CoA + NAD+ → CO2 + Nicotinamide adenine dinucleotide reduced + Succinyl CoA | cytosol | 1.2.1.52, 1.2.4.2, 1.8.1.4 | ECW_m0113 and ECW_m0780 and ECW_m0781 | -
Citrate lyase | Citrate → Acetate + Oxaloacetate | cytosol | 4.1.3.6 | (ECW_m0670 and ECW_m0671 and ECW_m0672) and ECW_m0669 | -
Malate dehydrogenase ubiquinone 8 as acceptor | L Malate + Ubiquinone 8 → Ubiquinol 8 + Oxaloacetate | cytosol | - | ECW_m2411 | -
Malate dehydrogenase menaquinone 8 as acceptor | L Malate + Menaquinone 8 → Oxaloacetate + Menaquinol 8 | cytosol | - | ECW_m2411 | -
fumarate reductase | Fumarate + Menaquinol 8 → Menaquinone 8 + Succinate | cytosol | - | ECW_m4515 and ECW_m4516 and ECW_m4517 and ECW_m4518 | -